105841.48 (emmamglass/ProbioticsAndWomensHealth): genome-scale metabolic model of Anaerostipes caccae
File 105841.48.sbml in the GitHub repository emmamglass/ProbioticsAndWomensHealth.

The model has 1111 reactions, 1147 metabolites and 1301 genes. Metabolites by compartment: cytosol 1099, extracellular 48.
The model file names no subsystems; reactions are grouped by the subsystem or pathway that their identifiers have in BiGG, VMH, KEGG or MetaCyc, so a group may be only a fragment of its pathway.

Subsystems (reactions, genes):
- Reactions with no subsystem: 85, 148
- Purine metabolism: 72, 109
- Pyrimidine metabolism: 65, 61
- Exchange and demand reactions: 49, 0
- Transport: 42, 0
- Porphyrin and chlorophyll metabolism: 39, 47
- Fatty acid biosynthesis: 37, 17
- Glycolysis / Gluconeogenesis: 28, 64
- Cysteine and methionine metabolism: 27, 30
- Arginine and proline metabolism: 25, 23
- Galactose metabolism: 23, 59
- Phenylalanine, tyrosine and tryptophan biosynthesis: 22, 33
- Glycine, serine and threonine metabolism: 21, 40
- Fructose and mannose metabolism: 20, 161
- Pentose phosphate pathway: 20, 61
- Ubiquinone and other terpenoid-quinone biosynthesis: 18, 23
- Glycerophospholipid metabolism: 17, 28
- Valine, leucine and isoleucine biosynthesis: 17, 18
- Nicotinate and nicotinamide metabolism: 16, 19
- Amino sugar and nucleotide sugar metabolism: 16, 21
- Folate biosynthesis: 16, 18
- One carbon pool by folate: 15, 14
- Lysine biosynthesis: 14, 22
- Pantothenate and CoA biosynthesis: 14, 19
- Alanine, aspartate and glutamate metabolism: 14, 23
- Starch and sucrose metabolism: 14, 32
- Glyoxylate and dicarboxylate metabolism: 13, 27
- Histidine metabolism: 12, 14
- Methane metabolism: 12, 33
- Terpenoid backbone biosynthesis: 12, 11
- Vitamin B6 metabolism: 12, 7
- Phenylalanine metabolism: 11, 20
- Glycerolipid metabolism: 11, 16
- Pentose and glucuronate interconversions: 10, 37
- Pyruvate metabolism: 10, 22
- Riboflavin metabolism: 10, 21
- Thiamine metabolism: 10, 9
- Butanoate metabolism: 10, 19
- Propanoate metabolism: 9, 17
- Tryptophan metabolism: 9, 8
- Drug metabolism - other enzymes: 9, 10
- Valine, leucine and isoleucine degradation: 9, 4
- Citrate cycle (TCA cycle): 8, 10
- Fatty Acid Degradation: 8, 18
- Inositol phosphate metabolism: 8, 20
- Selenocompound metabolism: 8, 20
- Aminobenzoate degradation: 7, 12
- Streptomycin biosynthesis: 6, 16
- Nitrogen metabolism: 6, 14
- Sulfur metabolism: 6, 7
- Peptidoglycan biosynthesis: 6, 9
- Glucosinolate biosynthesis: 6, 2
- Glutathione metabolism: 5, 4
- Tyrosine metabolism: 5, 8
- beta-Alanine metabolism: 5, 5
- Styrene degradation: 4, 6
- Cyanoamino acid metabolism: 4, 2
- Benzoate degradation: 4, 10
- Lipopolysaccharide biosynthesis: 4, 5
- Chloroalkane and chloroalkene degradation: 4, 6
- Phenylpropanoid biosynthesis: 4, 3
- Primary bile acid biosynthesis: 4, 1
- fatty acid beta-oxidation II (peroxisome): 3, 9
- Ascorbate and aldarate metabolism: 3, 20
- Ether lipid metabolism: 3, 2
- Lysine degradation: 3, 5
- Sphingolipid metabolism: 3, 3
- D-Glutamine and D-glutamate metabolism: 3, 3
- Limonene and pinene degradation: 3, 5
- Drug metabolism - cytochrome P450: 3, 1
- Biotin metabolism: 3, 3
- Monoterpenoid biosynthesis: 3, 1
- Carbon fixation in photosynthetic organisms: 2, 19
- Butirosin and neomycin biosynthesis: 2, 5
- molybdenum cofactor biosynthesis: 2, 7
- Arachidonic acid metabolism: 2, 1
- Phosphonate and phosphinate metabolism: 2, 2
- Naphthalene degradation: 2, 4
- D-Alanine metabolism: 2, 3
- dTDP-3-acetamido-alpha-D-fucose biosynthesis: 2, 2
- Aminoacyl-tRNA biosynthesis: 2, 3
- Metabolism of xenobiotics by cytochrome P450: 2, 2
- Taurine and hypotaurine metabolism: 2, 2
- Carbon fixation pathways in prokaryotes: 2, 2
- capsaicin biosynthesis: 2, 0
- Fatty acid elongation: 1, 1
- glycerol degradation V: 1, 19
- Biosynthesis of unsaturated fatty acids: 1, 4
- Biosynthesis of vancomycin group antibiotics: 1, 1
- Steroid biosynthesis: 1, 1
- acetyl-CoA fermentation to butanoate II: 1, 1
- Polyketide sugar unit biosynthesis: 1, 1
- N-Glycan biosynthesis: 1, 3
- S-methyl-5'-thioadenosine degradation III: 1, 2
- Caprolactam degradation: 1, 3
- trehalose degradation I (low osmolarity): 1, 3
- Glycosphingolipid biosynthesis - ganglio series: 1, 1
- Penicillin and cephalosporin biosynthesis: 1, 1
- Biosynthesis of ansamycins: 1, 5
- Retinol metabolism: 1, 1
- nylon-6 oligomer degradation: 1, 2
- Xylene degradation: 1, 1
- superpathway of seleno-compound metabolism: 1, 1
- cyanate degradation: 1, 1
- C5-Branched dibasic acid metabolism: 1, 1
- superpathway of (Kdo)2-lipid A biosynthesis: 1, 1
- citrate lyase activation: 1, 1
- L-methionine biosynthesis IV (archaea): 1, 0
- iron reduction and absorption: 1, 0
- L-proline biosynthesis II (from arginine): 1, 0
- L-lysine biosynthesis I: 1, 0
- 1,3-propanediol biosynthesis (engineered): 1, 0
- nitrogen fixation I (ferredoxin): 1, 0

Biomass reaction Biomass Reaction: 0.4 Protein biosynthesis + 0.15 RNA transcription + 0.05 DNA replication + 0.05 Lipid + 0.2 Cofactor Pool + 20 H2O + 20 ATP => Biomass + 20 ADP + 20 Phosphate